A KEGG organism pathway
Organism: Nostoc sp. PCC 7120 (Prokaryotes > Bacteria > Cyanobacteriota > Nostoc)
Projected from a reference pathway through KEGG orthologs, so not all of it need apply to this organism.

Reaction sequence 1
Step 1: Ammonia => L-Glutamine. ATP + L-Glutamate + Ammonia <=> ADP + Orthophosphate + L-Glutamine (R00253, EC 6.3.1.2). Catalysed by glutamine synthetase: glnA (alr2328).
Step 2: L-Glutamine => Carbamoyl phosphate. 2 ATP + L-Glutamine + HCO3- + H2O <=> 2 ADP + Orthophosphate + L-Glutamate + Carbamoyl phosphate (R00575, EC 6.3.5.5). Catalysed by carbamoyl-phosphate synthase large subunit: alr3809; carbamoyl-phosphate synthase small subunit: alr1155.
Step 3: Carbamoyl phosphate => L-Citrulline. Carbamoyl phosphate + L-Ornithine <=> Orthophosphate + L-Citrulline (R01398, EC 2.1.3.3). Catalysed by ornithine carbamoyltransferase: alr4907.
Step 4: L-Citrulline => N-(L-Arginino)succinate. ATP + L-Citrulline + L-Aspartate <=> AMP + Diphosphate + N-(L-Arginino)succinate (R01954, EC 6.3.4.5). Catalysed by argininosuccinate synthase: argG (alr4798).
Step 5: N-(L-Arginino)succinate => L-Arginine. N-(L-Arginino)succinate <=> Fumarate + L-Arginine (R01086, EC 4.3.2.1). Catalysed by argininosuccinate lyase: alr3887.
Step 6: L-Arginine => CO2 + Ammonia. L-Arginine + 2 H2O <=> L-Ornithine + CO2 + 2 Ammonia (R13308, EC 3.5.3.27). Catalysed by arginine dihydrolase / ornithine cyclodeaminase: alr4995.

Reaction sequence 2
Step 1: L-Glutamate => N-Acetyl-L-glutamate. Acetyl-CoA + L-Glutamate <=> CoA + N-Acetyl-L-glutamate (R00259, EC 2.3.1.1). Catalysed by glutamate N-acetyltransferase / amino-acid N-acetyltransferase: alr2073, argJ (alr4235).
Step 2: N-Acetyl-L-glutamate => N-Acetyl-L-glutamate 5-phosphate. ATP + N-Acetyl-L-glutamate <=> ADP + N-Acetyl-L-glutamate 5-phosphate (R02649, EC 2.7.2.8). Catalysed by acetylglutamate kinase: argB (alr1245).
Step 3: N-Acetyl-L-glutamate 5-phosphate => N-Acetyl-L-glutamate 5-semialdehyde. N-Acetyl-L-glutamate 5-semialdehyde + Orthophosphate + NADP+ <=> N-Acetyl-L-glutamate 5-phosphate + NADPH + H+ (R03443, EC 1.2.1.38). Catalysed by N-acetyl-gamma-glutamyl-phosphate reductase: argC (all2498), hisH (alr3537).
Step 4: N-Acetyl-L-glutamate 5-semialdehyde => N-Acetylornithine. N-Acetylornithine + 2-Oxoglutarate <=> N-Acetyl-L-glutamate 5-semialdehyde + L-Glutamate (R02283, EC 2.6.1.11). Catalysed by acetylornithine/N-succinyldiaminopimelate aminotransferase: argD (alr1080).
Step 5: N-Acetylornithine <=> L-Ornithine. N-Acetylornithine + L-Glutamate <=> L-Ornithine + N-Acetyl-L-glutamate (R02282, EC 2.3.1.35). Catalysed by glutamate N-acetyltransferase / amino-acid N-acetyltransferase: alr2073, argJ.

Further reactions
  L-Glutamate <=> Ammonia. L-Glutamate + NAD+ + H2O <=> 2-Oxoglutarate + Ammonia + NADH + H+ (R00243, EC 1.4.1.3). Catalysed by glutamate dehydrogenase (NAD(P)+): alr4255.
  L-Glutamate <=> Ammonia. L-Glutamate + NADP+ + H2O <=> 2-Oxoglutarate + Ammonia + NADPH + H+ (R00248, EC 1.4.1.3). Catalysed by glutamate dehydrogenase (NAD(P)+): alr4255.
  L-Glutamine => Ammonia. L-Glutamine + H2O <=> L-Glutamate + Ammonia (R00256, EC 3.5.1.2, 6.3.5.5). Catalysed by glutaminase: all2934, all4774; carbamoyl-phosphate synthase large subunit: alr3809; carbamoyl-phosphate synthase small subunit: alr1155; phosphoribosylformylglycinamidine synthase subunit PurQ / glutaminase: alr2475.
  Urea => Ammonia + HCO3-. Urea + 2 H2O <=> HCO3- + 2 Ammonia (R13420, EC 3.5.1.5). Catalysed by urease subunit alpha: alr3670; urease subunit beta: alr3668; urease subunit gamma: alr3667.
  2-Oxoglutarate => L-Glutamate. L-Aspartate + 2-Oxoglutarate <=> Oxaloacetate + L-Glutamate (R00355, EC 2.6.1.1). Catalysed by aspartate aminotransferase: alr4853.

The pathway described above: Arginine biosynthesis - Nostoc sp. PCC 7120
KEGG pathway ana00220
Class: Metabolism > Amino acid metabolism

Modules complete in this genome
  Ornithine biosynthesis, glutamate => ornithine (M00028)
  Arginine biosynthesis, ornithine => arginine (M00844)
  Ornithine-ammonia cycle (M00978)
